One subsystem of AGORA2 Staphylococcus aureus M0006, a genome-scale metabolic model of Staphylococcus aureus M0006, version 2.01: 11 reactions and 12 genes.

1. adenylsuccinate lyase, EC 4.3.2.2
   N6-(1,2-Dicarboxyethyl)-AMP ⇌ AMP + Fumarate  (cytosol)
   Genes: UEU_RS17910

2. adenylosuccinate lyase, EC 4.3.2.2
   (S)-2-[5-Amino-1-(5-phospho-D-ribosyl)imidazole-4-carboxamido]succinate ⇌ 5-Amino-1-(5-Phospho-D-ribosyl)imidazole-4-carboxamide + Fumarate  (cytosol)
   Genes: UEU_RS17910

3. Phosphoribosylaminoimidazolecarboxamide Formyltransferase, EC 2.1.2.3
   10-Formyltetrahydrofolate + 5-Amino-1-(5-Phospho-D-ribosyl)imidazole-4-carboxamide ⇌ 5-Formamido-1-(5-phospho-D-ribosyl)imidazole-4-carboxamide + 5,6,7,8-Tetrahydrofolate  (cytosol)
   Genes: 1158507.3.1790_12.peg

4. IMP Cyclohydrolase, EC 2.1.2.3, 3.5.4.10
   Water + IMP ⇌ 5-Formamido-1-(5-phospho-D-ribosyl)imidazole-4-carboxamide  (cytosol)
   Genes: 1158507.3.1790_12.peg

5. Glutamine Phosphoribosyldiphosphate Amidotransferase, EC 2.4.2.14
   L-glutamine + Water + 5-Phospho-alpha-D-ribose 1-diphosphate → L-glutamate + Diphosphate + 5-Phospho-beta-D-ribosylamine  (cytosol)
   Genes: 1158507.3.1787.peg

6. phosphoribosylglycinamide synthetase, EC 6.3.4.13
   ATP + Glycine + 5-Phospho-beta-D-ribosylamine → ADP + N1-(5-Phospho-D-ribosyl)glycinamide + proton + hydrogenphosphate  (cytosol)
   Genes: 1158507.3.1791.peg

7. phosphoribosylglycinamide formyltransferase, irreversible, EC 2.1.2.2
   10-Formyltetrahydrofolate + N1-(5-Phospho-D-ribosyl)glycinamide → N2-Formyl-N1-(5-phospho-D-ribosyl)glycinamide + proton + 5,6,7,8-Tetrahydrofolate  (cytosol)
   Genes: 1158507.3.1789_3.peg

8. Phosphoribosylformylglycinamidine Synthase, EC 6.3.5.3
   ATP + N2-Formyl-N1-(5-phospho-D-ribosyl)glycinamide + L-glutamine + Water → ADP + 2-(Formamido)-N1-(5-phospho-D-ribosyl)acetamidine + L-glutamate + proton + hydrogenphosphate  (cytosol)
   Genes: 1158507.3.1784_7.peg or 1158507.3.1785_6.peg or 1158507.3.1786_5.peg

9. phosphoribosylaminoimidazole synthase, EC 6.3.3.1
   ATP + 2-(Formamido)-N1-(5-phospho-D-ribosyl)acetamidine → ADP + 5-amino-1-(5-phospho-D-ribosyl)imidazole + 2 proton + hydrogenphosphate  (cytosol)
   Genes: 1158507.3.1788_8.peg

10. Phosphoribosylaminoimidazole carboxylase, EC 4.1.1.21
   5-amino-1-(5-phospho-D-ribosyl)imidazole + ATP + Bicarbonate → 5-amino-1-(5-phospho-D-ribosyl)imidazole-4-carboxylate + ADP + proton + hydrogenphosphate  (cytosol)
   Genes: 1158507.3.1781_22.peg or 1158507.3.1782_15.peg

11. phosphoribosylaminoimidazolesuccinocarboxamide synthase, EC 6.3.2.6
   5-amino-1-(5-phospho-D-ribosyl)imidazole-4-carboxylate + L-aspartate + ATP → (S)-2-[5-Amino-1-(5-phospho-D-ribosyl)imidazole-4-carboxamido]succinate + ADP + proton + hydrogenphosphate  (cytosol)
   Genes: 1158507.3.1783_10.peg

Subsystem: Purine synthesis